One subsystem of Model Exported from COBRA Toolbox (emilpaulitz/PCM), a genome-scale metabolic model of an organism or community that the file does not name: 14 reactions and 8 genes.

reaction | equation | compartment | EC | gene rule | PMID
CDP-ME_kinase | Adenosine 5-triphosphate + 4-Cytidine_5-diphospho-2-C-methyl-D-erythritol -> Adenosine 5-diphosphate + H+, proton + 2-Phospho-4-cytidine_5-diphospho-2-C-methyl-D-erythritol | chloroplast | 2.7.1.148 | ATAre_2_2G26130 | -
1-deoxy-D-xylulose-5-phosphate_isomeroreductase (reversible) | NADPH + H+, proton + 1-Deoxy-D-xylulose_5-phosphate -> NADP+ + 2-C-Methyl-D-erythritol_4-phosphate | chloroplast | 1.1.1.267 | ATAre_2_5G60870 | -
1-deoxy-D-xylulose-5-phosphate_isomeroreductase | NADP+ + 2-C-Methyl-D-erythritol_4-phosphate -> NADPH + H+, proton + 1-Deoxy-D-xylulose_5-phosphate | chloroplast | 1.1.1.267 | ATAre_2_5G60870 | -
1-deoxy-D-xylulose-5-phosphate_synthase | Pyruvate + H+, proton + Glyceraldehyde 3-phosphate -> 1-Deoxy-D-xylulose_5-phosphate + CO2, carbon dioxide | chloroplast | 2.2.1.7 | ATAre_2_4G22950 | -
(E)-4-hydroxy-3-methylbut-2-enyl-diphosphate synthase | H+, proton + 2 Reduced ferredoxin + 2-C-Methyl-D-erythritol 2 4-cyclodiphosphate -> H2O, water + 2 Oxidized ferredoxin + [PR0101] 1-Hydroxy-2-methyl-2-butenyl_4-diphosphate | chloroplast | 1.17.7.1 | - | -
isopentenyl-diphosphate:ferredoxin oxidoreductase | 2 H+, proton + 2 Reduced ferredoxin + [PR0101] 1-Hydroxy-2-methyl-2-butenyl_4-diphosphate -> H2O, water + [PR0101] Isopentenyl_diphosphate + 2 Oxidized ferredoxin | chloroplast | 1.17.7.4 | ATAre_2_4G41290 | -
isopentenyl-diphosphate Delta3-Delta2-isomerase | [PR0101] Isopentenyl_diphosphate -> Dimethylallyl_diphosphate | chloroplast | 5.3.3.2 | ATAre_2_3G11870 | -
isopentenyl-diphosphate Delta3-Delta2-isomerase (reversible) | Dimethylallyl_diphosphate -> [PR0101] Isopentenyl_diphosphate | chloroplast | 5.3.3.2 | ATAre_2_3G11870 | -
isopentenyl-diphosphate Delta3-Delta2-isomerase | [PR0101] Isopentenyl_diphosphate -> Dimethylallyl_diphosphate | chloroplast | 5.3.3.2 | ATAre_2_5G24020 | -
isopentenyl-diphosphate Delta3-Delta2-isomerase (reversible) | Dimethylallyl_diphosphate -> [PR0101] Isopentenyl_diphosphate | chloroplast | 5.3.3.2 | ATAre_2_5G24020 | -
dimethylallyl diphosphate:ferredoxin oxidoreductase | 2 H+, proton + 2 Reduced ferredoxin + [PR0101] 1-Hydroxy-2-methyl-2-butenyl_4-diphosphate -> H2O, water + 2 Oxidized ferredoxin + Dimethylallyl_diphosphate | chloroplast | 1.17.7.4 | ATAre_2_4G41290 | -
2-C-methyl-D-erythritol 4-phosphate cytidylyltransferase | H+, proton + 2-C-Methyl-D-erythritol_4-phosphate + Cytidine triphosphate -> Diphosphate, Pyrophosphate + 4-Cytidine_5-diphospho-2-C-methyl-D-erythritol | chloroplast | 2.7.7.60 | ATAre_2_2G11420 | -
2-C-methyl-D-erythritol_4-phosphate_cytidylyltransferase (reversible) | Diphosphate, Pyrophosphate + 4-Cytidine_5-diphospho-2-C-methyl-D-erythritol -> H+, proton + 2-C-Methyl-D-erythritol_4-phosphate + Cytidine triphosphate | chloroplast | 2.7.7.60 | ATAre_2_2G11420 | -
2-Phospho-4-(cytidine 5'-diphospho)-2-C-methyl-D-erythritol CMP-lyase (cyclizing) | 2-Phospho-4-cytidine_5-diphospho-2-C-methyl-D-erythritol -> 2-C-Methyl-D-erythritol 2 4-cyclodiphosphate + Cytidine 5-monophosphate | chloroplast | 4.6.1.12 | ATAre_2_1G56370 | -

Genes: ATAre_2_2G26130, ATAre_2_5G60870, ATAre_2_4G22950, ATAre_2_2G11420, ATAre_2_3G11870, ATAre_2_5G24020, ATAre_2_1G56370, ATAre_2_4G41290

Subsystem: MetaCyc:methylerythritol phosphate pathway II